AGORA 1.03 Lactobacillus paracasei subsp. paracasei 8700:2: genome-scale metabolic model of Lactobacillus paracasei subsp. paracasei 8700:2
AGORA reconstructs the metabolism of human gut microbes semi-automatically (Magnusdottir et al. 2017, PMID 27893703).

The model has 1029 reactions, 953 metabolites and 736 genes. Metabolites by compartment: cytosol 822, extracellular space 131.

Subsystems (reactions, genes):
- Transport, extracellular: 144, 175
- Exchange/demand reaction: 138, 119
- Glycerophospholipid metabolism: 101, 18
- Fatty acid synthesis: 91, 9
- Nucleotide interconversion: 62, 28
- Cell wall biosynthesis: 42, 24
- Glycolysis/gluconeogenesis: 30, 43
- Pyrimidine synthesis: 25, 15
- Pentose phosphate pathway: 22, 30
- Valine, leucine, and isoleucine metabolism: 19, 9
- Starch and sucrose metabolism: 19, 14
- Peptide metabolism: 18, 4
- Pyruvate metabolism: 17, 26
- Glycine, serine, alanine, and threonine metabolism: 14, 13
- Methionine and cysteine metabolism: 12, 12
- Histidine metabolism: 12, 14
- Purine catabolism: 11, 7
- Purine synthesis: 11, 13
- Folate metabolism: 11, 6
- NAD metabolism: 11, 7
- Inositol phosphate metabolism: 10, 8
- Tryptophan metabolism: 10, 8
- Aminosugar metabolism: 10, 13
- Glyoxylate and dicarboxylate metabolism: 10, 6
- Fatty acid oxidation: 9, 5
- Alanine and aspartate metabolism: 9, 13
- Lysine metabolism: 8, 9
- CoA synthesis: 8, 6
- Reactions with no subsystem: 8, 16
- Citric acid cycle: 8, 9
- Arginine and proline metabolism: 8, 14
- Vitamin B6 metabolism: 7, 4
- Galactose metabolism: 7, 10
- Fructose and mannose metabolism: 7, 11
- Thiamine metabolism: 7, 8
- Pyrimidine catabolism: 6, 4
- Plant polysaccharide degradation: 6, 8
- Pentose and glucuronate interconversions: 5, 9
- Butanoate metabolism: 5, 4
- Squalene and cholesterol synthesis: 5, 5
- Vitamin B2 metabolism: 5, 5
- Glutamate metabolism: 5, 5
- Nucleotide salvage pathway: 4, 4
- Terpenoid backbone biosynthesis: 4, 4
- Cholesterol metabolism: 4, 4
- Urea cycle: 3, 3
- Ubiquinone and other terpenoid-quinone biosynthesis: 3, 2
- Vitamin B12 metabolism: 3, 1
- Phenylalanine metabolism: 3, 6
- Propanoate metabolism: 3, 4
- Benzoate degradation: 2, 2
- Methane metabolism: 2, 2
- Glutathione metabolism: 2, 5
- Biotin metabolism: 2, 3
- Heme synthesis: 2, 2
- Tetrahydrobiopterin metabolism: 2, 1
- Others: 2, 1
- ROS detoxification: 2, 3
- Tropane, piperidine and pyridine alkaloid biosynthesis: 1, 0
- Ascorbate and aldarate metabolism: 1, 1
- Nitrogen metabolism: 1, 0
- tRNA Charging: 1, 1
- Lipopolysaccharide biosynthesis: 1, 1
- Miscellaneous: 1, 0
- Biosynthesis of siderophore group nonribosomal peptides: 1, 1
- Unassigned: 1, 3
- Oxidative phosphorylation: 1, 1
- Lipoate metabolism: 1, 2
- Nucleotide sugar metabolism: 1, 1
- Sulfur metabolism: 1, 2
- Tyrosine metabolism: 1, 2

Biomass reaction biomass525: 0.0078094 acyl carrier protein + 0.092476 Peptidoglycan polymer (n subunits) + 0.50006 L-alanine + 0.0078094 S-Adenosyl-L-methionine + 0.28827 L-argininium(1+) + 0.23468 L-asparagine + 0.23468 L-aspartate(1-) + 40.1701 ATP + 0.0078094 calcium(2+) + 0.0078094 Chloride + 0.0078094 Coenzyme A + 0.0078094 Co2+ + 0.12988 CTP + 0.0078094 Cu2+ + 0.08898 L-cysteine + 0.011747 dATP + 0.011747 dCTP + 0.011747 dGTP + DNA replication + 0.011747 dTTP + 0.0078094 Flavin adenine dinucleotide oxidized + 0.0078094 Fe2+ + 0.0078094 Fe3+ + 0.25601 L-glutamine + 0.25601 L-glutamate(1-) + 0.5958 Glycine + 0.2091 GTP + 34.7965 Water + 0.092623 L-histidine + 0.28255 L-isoleucine + 0.0078094 potassium + 0.43866 L-leucine + 0.33355 L-lysinium(1+) + 0.14934 L-methionine + 0.0078094 magnesium + 0.0078094 Mn2+ + 0.0078094 Nicotinamide adenine dinucleotide + 0.0078094 Nicotinamide adenine dinucleotide phosphate + 0.18056 L-phenylalanine + 0.21543 L-proline + Protein biosynthesis + 0.0078094 Pyridoxal 5-phosphate + 0.0078094 Riboflavin + RNA transcription + 0.2097 L-serine + 0.0078094 sulfate + 0.24665 L-threonine + 0.055157 L-tryptophan + 0.13425 L-tyrosine + 0.092476 Undecaprenyl diphosphate + 0.14027 UTP + 0.4116 L-valine + 0.0078094 Zinc => 0.092476 Peptidoglycan polymer (n-1 subunits) + 40 ADP + 0.0078094 apoprotein + Produced biomass + 40 proton + 39.9922 hydrogenphosphate + 0.6024 Diphosphate